AGORA2 Helicobacter pylori NQ392: Cell wall biosynthesis
Organism: Helicobacter pylori NQ392
34 reactions and 26 genes.
Reactions are grouped by the subsystem they have in other AGORA2 strains.

1. R07384 (CDPEAS)
   CMP + 2 proton + Plasmenylethanolamine ⇌ 1-Alkenyl-2-acylglycerol + CDP-ethanolamine(1-)  (cytoplasm)
   Genes: WP_000967168.1 or HPNQ392_RS08380
   MetaNetX MNXR17268

2. Ethanolamine ammonia-lyase (ETHAAL), EC 4.3.1.7
   Ethanolamine → Acetaldehyde + Ammonium  (cytoplasm)
   Genes: WP_000893803.1 or HPNQ392_RS08480
   Rhea 15316; KEGG R00749; MetaNetX MNXR97968

3. glucosamine-1-phosphate N-acetyltransferase (G1PACT), EC 2.3.1.157
   Acetyl-CoA + D-Glucosamine 1-phosphate → N-Acetyl-D-glucosamine 1-phosphate + Coenzyme A + proton  (cytoplasm)
   Genes: HPNQ392_RS07150 and HPNQ392_RS07150
   MetaNetX MNXR2417

4. glutamine synthetase (uaaAgld) (GLNSP1), EC 6.3.1.2
   ATP + Ammonium + Undecaprenyl-diphospho-N-acetylmuramoyl-(N-acetylglucosamine)-L-alanyl-D-glutamyl-L-lysyl-D-alanyl-D-alanine → ADP + proton + hydrogenphosphate + Undecaprenyl-diphospho-N-acetylmuramoyl-(N-acetylglucosamine)-L-alanyl-D-glutaminyl-L-lysyl-D-alanyl-D-alanine  (cytoplasm)
   Genes: HPNQ392_RS08290
   MetaNetX MNXR83019

5. Hexadecanoyl(palmitoyl)-glycerol-3-phosphate O-acyltransferase (HDG3PACT)
   Glycerol 3-phosphate + fa6coa,Iso-C16:0 CoA Isohexadecanoyl-CoA ⇌ 1-hexadecanoyl-sn-glycerol 3-phosphate + Coenzyme A  (cytoplasm)
   Genes: WP_001874782.1 or (HPNQ392_RS04010 and HPNQ392_RS06525)
   MetaNetX MNXR80496

6. phosphoglucosamine mutase (PGAMT), EC 5.4.2.10
   D-Glucosamine 1-phosphate ⇌ D-Glucosamine 6-phosphate  (cytoplasm)
   Genes: HPNQ392_RS01195 or HPNQ392_RS07470 or WP_000688446.1
   MetaNetX MNXR4183

7. Stearoyl-glycerol-3-phosphate O-acyltransferase (SGAT)
   Glycerol 3-phosphate + Stearoyl-CoA (n-C18:0CoA) → 1-octadecanoyl-sn-glycerol 3-phosphate + Coenzyme A  (cytoplasm)
   Genes: WP_001874782.1 or (HPNQ392_RS04010 and HPNQ392_RS06525)
   MetaNetX MNXR92341

8. Tetradecanoyl-CoA(myristoyl)-glycerol-3-phosphate O-acyltransferase (TDG3PACT)
   Glycerol 3-phosphate + Tetradecanoyl-CoA (n-C14:0CoA) ⇌ 1-tetradecanoyl-sn-glycerol 3-phosphate + Coenzyme A  (cytoplasm)
   Genes: WP_001874782.1 or (HPNQ392_RS06525 and HPNQ392_RS04010)
   MetaNetX MNXR28660

9. DTDP-4-Dehydrorhamnose 3, 5-Epimerase (TDPDRE), EC 5.1.3.13
   dTDP-4-dehydro-6-deoxy-alpha-D-glucose(2-) → dTDP-4-dehydro-6-deoxy-L-mannose(2-)  (cytoplasm)
   MetaNetX MNXR74752

10. myristoyl-lipoteichoic acid synthesis (n=24), linked, N-acetylglucosamine substituted (TECA5S140), EC 2.7.8.-
   Myristoyllipoteichoic acid (n=24), linked, unsubstituted + 24 UDP-N-acetyl-alpha-D-glucosamine(2-) ⇌ 24 proton + Myristoyllipoteichoic acid (n=24), linked, N-acetyl-D-glucosamine + 24 UDP  (cytoplasm)
   Genes: HPNQ392_RS01675
   MetaNetX MNXR67455

11. palmitoyl-lipoteichoic acid synthesis (n=24), linked, N-acetylglucosamine substituted (TECA5S160), EC 2.7.8.-
   Palmitoyllipoteichoic acid (n=24), linked, unsubstituted + 24 UDP-N-acetyl-alpha-D-glucosamine(2-) ⇌ 24 proton + Palmitoyllipoteichoic acid (n=24), linked, N-acetyl-D-glucosamine + 24 UDP  (cytoplasm)
   Genes: HPNQ392_RS01675
   MetaNetX MNXR67454

12. stearoyl-lipoteichoic acid synthesis (n=24), linked, N-acetylglucosamine substituted (TECA5S180), EC 2.7.8.-
   Stearoyllipoteichoic acid (n=24), linked, unsubstituted + 24 UDP-N-acetyl-alpha-D-glucosamine(2-) ⇌ 24 proton + Stearoyllipoteichoic acid (n=24), linked, N-acetyl-D-glucosamine + 24 UDP  (cytoplasm)
   Genes: HPNQ392_RS01675
   MetaNetX MNXR67456

13. anteisopentadecanoyl-lipoteichoic acid synthesis (n=24), linked, N-acetylglucosamine substituted (TECA5SAI15), EC 2.7.8.-
   Anteisopentadecanoyllipoteichoic acid (n=24), linked, unsubstituted + 24 UDP-N-acetyl-alpha-D-glucosamine(2-) ⇌ Anteisopentadecanoyllipoteichoic acid (n=24), linked, N-acetyl-D-glucosamine + 24 proton + 24 UDP  (cytoplasm)
   Genes: HPNQ392_RS01675
   MetaNetX MNXR67461

14. anteisoheptadecanoyl-lipoteichoic acid synthesis (n=24), linked, N-acetylglucosamine substituted (TECA5SAI17), EC 2.7.8.-
   Anteisoheptadecanoyllipoteichoic acid (n=24), linked, unsubstituted + 24 UDP-N-acetyl-alpha-D-glucosamine(2-) ⇌ Anteisoheptadecanoyllipoteichoic acid (n=24), linked, N-acetyl-D-glucosamine + 24 proton + 24 UDP  (cytoplasm)
   Genes: HPNQ392_RS01675
   MetaNetX MNXR67458

15. isotetradecanoyl-lipoteichoic acid synthesis (n=24), linked, N-acetylglucosamine substituted (TECA5SI14), EC 2.7.8.-
   Isotetradecanoyllipoteichoic acid (n=24), linked, unsubstituted + 24 UDP-N-acetyl-alpha-D-glucosamine(2-) ⇌ 24 proton + Isotetradecanoyllipoteichoic acid (n=24), linked, N-acetyl-D-glucosamine + 24 UDP  (cytoplasm)
   Genes: HPNQ392_RS01675
   MetaNetX MNXR67459

16. isopentadecanoyl-lipoteichoic acid synthesis (n=24), linked, N-acetylglucosamine substituted (TECA5SI15), EC 2.7.8.-
   Isopentadecanoyllipoteichoic acid (n=24), linked, unsubstituted + 24 UDP-N-acetyl-alpha-D-glucosamine(2-) ⇌ 24 proton + Isopentadecanoyllipoteichoic acid (n=24), linked, N-acetyl-D-glucosamine + 24 UDP  (cytoplasm)
   Genes: HPNQ392_RS01675
   MetaNetX MNXR67460

17. isohexadecanoyl-lipoteichoic acid synthesis (n=24), linked, N-acetylglucosamine substituted (TECA5SI16), EC 2.7.8.-
   Isohexadecanoyllipoteichoic acid (n=24), linked, unsubstituted + 24 UDP-N-acetyl-alpha-D-glucosamine(2-) ⇌ 24 proton + Isohexadecanoyllipoteichoic acid (n=24), linked, N-acetyl-D-glucosamine + 24 UDP  (cytoplasm)
   Genes: HPNQ392_RS01675
   MetaNetX MNXR67462

18. isoheptadecanoyl-lipoteichoic acid synthesis (n=24), linked, N-acetylglucosamine substituted (TECA5SI17), EC 2.7.8.-
   Isoheptadecanoyllipoteichoic acid (n=24), linked, unsubstituted + 24 UDP-N-acetyl-alpha-D-glucosamine(2-) ⇌ 24 proton + Isoheptadecanoyllipoteichoic acid (n=24), linked, N-acetyl-D-glucosamine + 24 UDP  (cytoplasm)
   Genes: HPNQ392_RS01675
   MetaNetX MNXR67457

19. UDP-N-acetylenolpyruvoylglucosamine reductase (UAPGR), EC 1.1.1.158
   proton + Nicotinamide adenine dinucleotide phosphate - reduced + UDP-N-acetyl-3-O-(1-carboxyvinyl)-D-glucosamine → Nicotinamide adenine dinucleotide phosphate + UDP-N-acetylmuramate  (cytoplasm)
   Genes: WP_000890969.1 or HPNQ392_RS02980
   MetaNetX MNXR55988

20. UDP-N-acetylmuramoyl-L-alanine synthetase (UAMAS), EC 6.3.2.8
   L-alanine + ATP + UDP-N-acetylmuramate → ADP + proton + hydrogenphosphate + UDP-N-acetylmuramoyl-L-alanine  (cytoplasm)
   Genes: HPNQ392_RS02525 or WP_000897510.1
   MetaNetX MNXR55986

21. UDP-N-acetylmuramoyl-L-alanyl-D-glutamate synthetase (UAMAGS), EC 6.3.2.9
   ATP + D-Glutamate + UDP-N-acetylmuramoyl-L-alanine → ADP + proton + hydrogenphosphate + UDP-N-acetylmuramoyl-L-alanyl-D-glutamate  (cytoplasm)
   Genes: WP_000703500.1 or HPNQ392_RS08375
   MetaNetX MNXR5205

22. UDP-N-acetylmuramoyl-L-alanyl-D-glutamate:L-lysine ligase (AMAGLL)
   ATP + L-lysine + UDP-N-acetylmuramoyl-L-alanyl-D-glutamate ⇌ ADP + proton + hydrogenphosphate + UDP-N-acetylmuramoyl-L-alanyl-alpha-D-glutamyl-L-lysine  (cytoplasm)
   Genes: HPNQ392_RS05625 or WP_000816621.1

23. UDP-N-acetylmuramoyl-L-alanyl-D-glutamyl-meso-2,6-diaminopimelate synthetase (UAAGDS), EC 6.3.2.13
   meso-2,6-Diaminoheptanedioate + ATP + UDP-N-acetylmuramoyl-L-alanyl-D-glutamate → ADP + proton + hydrogenphosphate + UDP-N-acetylmuramoyl-L-alanyl-D-gamma-glutamyl-meso-2,6-diaminopimelate  (cytoplasm)
   Genes: HPNQ392_RS03935
   MetaNetX MNXR5186

24. UDP-N-acetylmuramoyl-L-alanyl-D-glutamyl-meso-2,6-diaminopimeloyl-D-alanyl-D-alanine synthetase (UGMDDS), EC 6.3.2.15
   D-Alanyl-D-alanine + ATP + UDP-N-acetylmuramoyl-L-alanyl-D-gamma-glutamyl-meso-2,6-diaminopimelate → ADP + proton + hydrogenphosphate + UDP-N-acetylmuramoyl-L-alanyl-D-glutamyl-meso-2,6-diaminopimeloyl-D-alanyl-D-alanine  (cytoplasm)
   MetaNetX MNXR5251

25. phospho-N-acetylmuramoyl-pentapeptide-transferase (meso-2,6-diaminopimelate) (PAPPT3), EC 2.7.8.13
   Undecaprenyl phosphate + UDP-N-acetylmuramoyl-L-alanyl-D-glutamyl-meso-2,6-diaminopimeloyl-D-alanyl-D-alanine → Undecaprenyl-diphospho-N-acetylmuramoyl-L-alanyl-D-glutamyl-meso-2,6-diaminopimeloyl-D-alanyl-D-alanine + UMP  (cytoplasm)
   Genes: WP_000967168.1 or HPNQ392_RS08380
   MetaNetX MNXR4101

26. UDP-N-acetylglucosamine-N-acetylmuramyl-(pentapeptide)pyrophosphoryl-undecaprenol N-acetylglucosamine transferase (UAGPT3), EC 2.4.1.227
   UDP-N-acetyl-alpha-D-glucosamine(2-) + Undecaprenyl-diphospho-N-acetylmuramoyl-L-alanyl-D-glutamyl-meso-2,6-diaminopimeloyl-D-alanyl-D-alanine → proton + Undecaprenyl-diphospho-N-acetylmuramoyl-(N-acetylglucosamine)-L-ala-D-glu-meso-2,6-diaminopimeloyl-D-ala-D-ala + UDP  (cytoplasm)
   Genes: WP_000666583.1 or HPNQ392_RS03590
   MetaNetX MNXR55985

27. glutamine synthetase (uaagmda) (GLNSP3), EC 6.3.1.2
   ATP + Ammonium + Undecaprenyl-diphospho-N-acetylmuramoyl-(N-acetylglucosamine)-L-ala-D-glu-meso-2,6-diaminopimeloyl-D-ala-D-ala → ADP + proton + hydrogenphosphate + Undecaprenyl-diphospho-N-acetylmuramoyl-(N-acetylglucosamine)-L-alanyl-D-glutaminyl-meso-2,6-diaminopimeloyl-D-alanyl-D-alanine  (cytoplasm)
   Genes: HPNQ392_RS08290
   MetaNetX MNXR83021

28. Peptidoglycan subunit synthesis (PEPGLY)
   Peptidoglycan polymer (n-1 subunits) + proton + Undecaprenyl-diphospho-N-acetylmuramoyl-(N-acetylglucosamine)-L-ala-D-glu-meso-2,6-diaminopimeloyl-D-ala-D-ala → Peptidoglycan polymer (n subunits) + Carbon dioxide + Undecaprenyl diphosphate  (cytoplasm)
   Genes: HPNQ392_RS02390
   MetaNetX MNXR67415

29. undecaprenyl-diphosphatase (UDCPDP), EC 3.6.1.27
   Water + Undecaprenyl diphosphate → proton + hydrogenphosphate + Undecaprenyl phosphate  (cytoplasm)
   MetaNetX MNXR55989

30. UDP-N-acetylglucosamine:undecaprenylphosphate N-acetylglucosamine -1-phosphate transferase (ACGAMT), EC 2.7.8.33
   UDP-N-acetyl-alpha-D-glucosamine(2-) + Undecaprenyl phosphate → UMP + Undecaprenyl diphospho N-acetyl-glucosamine  (cytoplasm)
   Genes: HPNQ392_RS01675
   MetaNetX MNXR81467

31. phospho-N-acetylmuramoyl-pentapeptide-transferase (gamma-glutamate) (PAPPT2), EC 2.7.8.13
   UDP-N-acetylmuramoyl-L-alanyl-gamma-D-glutamyl-L-lysyl-D-alanyl-D-alanine + Undecaprenyl phosphate → Undecaprenyl-diphospho-N-acetylmuramoyl-L-alanyl-gamma-D-glutamyl-L-lysyl-D-alanyl-D-alanine + UMP  (cytoplasm)
   Genes: HPNQ392_RS08380 or WP_000967168.1
   MetaNetX MNXR55822

32. UDP-N-acetylglucosamine-N-acetylmuramyl-(pentapeptide)pyrophosphoryl-undecaprenol N-acetylglucosamine transferase (UAGPT2), EC 2.4.1.227
   Undecaprenyl-diphospho-N-acetylmuramoyl-L-alanyl-gamma-D-glutamyl-L-lysyl-D-alanyl-D-alanine + UDP-N-acetyl-alpha-D-glucosamine(2-) → proton + Undecaprenyl-diphospho-N-acetylmuramoyl-(N-acetylglucosamine)-L-alanyl-gamma-D-glutamyl-L-lysyl-D-alanyl-D-alanine + UDP  (cytoplasm)
   Genes: HPNQ392_RS03590 or WP_000666583.1
   MetaNetX MNXR55984

33. glutamine synthetase (uaaGgla) (GLNSP2), EC 6.3.1.2
   ATP + Ammonium + Undecaprenyl-diphospho-N-acetylmuramoyl-(N-acetylglucosamine)-L-alanyl-gamma-D-glutamyl-L-lysyl-D-alanyl-D-alanine → ADP + proton + hydrogenphosphate + Undecaprenyl-diphospho-N-acetylmuramoyl-(N-acetylglucosamine)-L-alanyl-D-isoglutaminyl-L-lysyl-D-alanyl-D-alanine  (cytoplasm)
   Genes: HPNQ392_RS08290
   MetaNetX MNXR83020

34. Undecaprenyl diphosphate synthase (UDCPDPS), EC 2.5.1.31
   Farnesyl diphosphate + 8 Isopentenyl diphosphate → 8 Diphosphate + Undecaprenyl diphosphate  (cytoplasm)
   Genes: HPNQ392_RS00355
   MetaNetX MNXR55990

Genes: HPNQ392_RS01675, HPNQ392_RS05625, WP_000816621.1, WP_000967168.1, HPNQ392_RS08380, WP_000893803.1, HPNQ392_RS08480, HPNQ392_RS07150, HPNQ392_RS08290, WP_001874782.1, HPNQ392_RS04010, HPNQ392_RS06525, HPNQ392_RS02390, HPNQ392_RS01195, HPNQ392_RS07470, WP_000688446.1, HPNQ392_RS03935, HPNQ392_RS03590, WP_000666583.1, WP_000703500.1, HPNQ392_RS08375, HPNQ392_RS02525, WP_000897510.1, WP_000890969.1, HPNQ392_RS02980, HPNQ392_RS00355